A KEGG organism pathway
Organism: Rhodococcus aetherivorans (Prokaryotes > Bacteria > Actinomycetota > Rhodococcus) (part 4 of 9)
Projected from a reference pathway through KEGG orthologs, so not all of it need apply to this organism.

[Reaction sequence 45]
2. alpha-D-Galactose <=> alpha-D-Galactose 1-phosphate. ATP + alpha-D-Galactose <=> ADP + alpha-D-Galactose 1-phosphate (R01092, EC 2.7.1.6). Catalysed by galactokinase: AAT18_20570.
3. alpha-D-Galactose 1-phosphate + UDP-glucose <=> UDP-alpha-D-galactose + D-Glucose 1-phosphate. UDP-glucose + alpha-D-Galactose 1-phosphate <=> D-Glucose 1-phosphate + UDP-alpha-D-galactose (R00955, EC 2.7.7.12). Catalysed by UDPglucose--hexose-1-phosphate uridylyltransferase: AAT18_20575.
4. UDP-alpha-D-galactose <=> UDP-glucose. UDP-glucose <=> UDP-alpha-D-galactose (R00291, EC 5.1.3.2). Catalysed by UDP-glucose 4-epimerase: AAT18_01610, AAT18_12125, AAT18_19325.

[Reaction sequence 46]
1. Catechol <=> cis,cis-Muconate. Catechol + Oxygen <=> cis,cis-Muconate (R00817, EC 1.13.11.1). Catalysed by catechol 1,2-dioxygenase: AAT18_20185, AAT18_24390.
2. cis,cis-Muconate <=> (S)-5-Oxo-2,5-dihydrofuran-2-acetate (R06989, EC 5.5.1.1). Catalysed by muconate cycloisomerase: AAT18_24385.
3. (S)-5-Oxo-2,5-dihydrofuran-2-acetate <=> 2-Oxo-2,3-dihydrofuran-5-acetate (R06990, EC 5.3.3.4). Catalysed by muconolactone D-isomerase: AAT18_24380.
4. 2-Oxo-2,3-dihydrofuran-5-acetate <=> 3-Oxoadipate. 2-Oxo-2,3-dihydrofuran-5-acetate + H2O <=> 3-Oxoadipate (R02991, EC 3.1.1.24). Catalysed by 3-oxoadipate enol-lactonase: AAT18_15205; 3-oxoadipate enol-lactonase / 4-carboxymuconolactone decarboxylase: AAT18_24240.

[Reaction sequence 47]
1. 3-Methyl-2-oxobutanoic acid + Acetyl-CoA <=> alpha-Isopropylmalate. alpha-Isopropylmalate + CoA <=> Acetyl-CoA + 3-Methyl-2-oxobutanoic acid + H2O (R01213, EC 2.3.3.13). Catalysed by 2-isopropylmalate synthase: AAT18_02635.
2. alpha-Isopropylmalate => (2R,3S)-3-Isopropylmalate. alpha-Isopropylmalate <=> 2-Isopropylmaleate + H2O (R03968, EC 4.2.1.33). Catalysed by 3-isopropylmalate/(R)-2-methylmalate dehydratase large subunit: AAT18_16295; 3-isopropylmalate/(R)-2-methylmalate dehydratase small subunit: AAT18_16290. Then: (2R,3S)-3-Isopropylmalate <=> 2-Isopropylmaleate + H2O (R04001, EC 4.2.1.33). Catalysed by 3-isopropylmalate/(R)-2-methylmalate dehydratase large subunit: AAT18_16295; 3-isopropylmalate/(R)-2-methylmalate dehydratase small subunit: AAT18_16290.
3. (2R,3S)-3-Isopropylmalate <=> 4-Methyl-2-oxopentanoate. (2R,3S)-3-Isopropylmalate + NAD+ <=> (2S)-2-Isopropyl-3-oxosuccinate + NADH + H+ (R04426, EC 1.1.1.85). Catalysed by 3-isopropylmalate dehydrogenase: AAT18_14685, AAT18_16340. Then: 4-Methyl-2-oxopentanoate + CO2 <=> (2S)-2-Isopropyl-3-oxosuccinate (R01652). Non-enzymatic.

[Reaction sequence 48]
1. D-Glucose 1-phosphate <=> dTDP-glucose. dTTP + D-Glucose 1-phosphate <=> Diphosphate + dTDP-glucose (R02328, EC 2.7.7.24). Catalysed by glucose-1-phosphate thymidylyltransferase: AAT18_01600.
2. dTDP-glucose <=> dTDP-4-oxo-6-deoxy-D-glucose. dTDP-glucose <=> dTDP-4-oxo-6-deoxy-D-glucose + H2O (R06513, EC 4.2.1.46). Catalysed by dTDP-glucose 4,6-dehydratase: AAT18_01605.
3. dTDP-4-oxo-6-deoxy-D-glucose <=> dTDP-4-dehydro-beta-L-rhamnose (R06514, EC 5.1.3.13). Catalysed by dTDP-4-dehydrorhamnose 3,5-epimerase: AAT18_07515.
4. dTDP-4-dehydro-beta-L-rhamnose <=> dTDP-L-rhamnose. dTDP-L-rhamnose + NADP+ <=> dTDP-4-dehydro-beta-L-rhamnose + NADPH + H+ (R02777, EC 1.1.1.133). Catalysed by dTDP-4-dehydrorhamnose reductase: AAT18_17260.

[Reaction sequence 49 (genes listed for only part of it)]
1. D-Glucose 1-phosphate <=> UDP-glucose. Reaction R00289 (AAT18_06985, AAT18_20995), as in step 3 of reaction sequence 43.
2. UDP-glucose <=> Amylose. UDP-glucose + Amylose <=> UDP + Amylose (R00292, EC 2.4.1.11). Catalysed by glycogen synthase: AAT18_16500.
3. From the substrate of step 1: D-Glucose 1-phosphate <=> ADP-glucose. ATP + D-Glucose 1-phosphate <=> Diphosphate + ADP-glucose (R00948, EC 2.7.7.27). Catalysed by glucose-1-phosphate adenylyltransferase: AAT18_08425.
4. ADP-glucose <=> Amylose. Reaction R02421. No gene is listed for this step.
5. Amylose <=> Starch (R02110, EC 2.4.1.18). Catalysed by 1,4-alpha-glucan branching enzyme: AAT18_16495.

[Reaction sequence 50]
1. Octanoyl-[acp] <=> [Lipoyl-carrier protein E2]-N6-octanoyl-L-lysine. Octanoyl-[acp] + Lipoyl-carrier protein E2 <=> [Lipoyl-carrier protein E2]-N6-octanoyl-L-lysine + Acyl-carrier protein (R12427, EC 2.3.1.181). Catalysed by lipoyl(octanoyl) transferase: AAT18_15640.
2. [Lipoyl-carrier protein E2]-N6-octanoyl-L-lysine <=> Enzyme N6-(dihydrolipoyl)lysine. [Lipoyl-carrier protein E2]-N6-octanoyl-L-lysine + [Fe-S] cluster scaffold protein carrying a [4Fe-4S]2+ cluster + 2 S-Adenosyl-L-methionine + 2 Reduced [2Fe-2S] ferredoxin + 8 H+ <=> Enzyme N6-(dihydrolipoyl)lysine + [Fe-S] cluster scaffold protein + 2 Hydrogen sulfide + 4 Fe2+ + 2 L-Methionine + 2 5'-Deoxyadenosine + 2 Oxidized [2Fe-2S] ferredoxin (R12423, EC 2.8.1.8). Catalysed by lipoyl synthase: AAT18_15645, AAT18_22190.
3. From the substrate of step 1: Octanoyl-[acp] <=> [Glycine cleavage system H]-N6-octanoyl-L-lysine. Octanoyl-[acp] + Glycine cleavage system H <=> [Glycine cleavage system H]-N6-octanoyl-L-lysine + Acyl-carrier protein (R12428, EC 2.3.1.181). Catalysed by lipoyl(octanoyl) transferase: AAT18_15640.
4. [Glycine cleavage system H]-N6-octanoyl-L-lysine <=> Dihydrolipoylprotein. [Glycine cleavage system H]-N6-octanoyl-L-lysine + [Fe-S] cluster scaffold protein carrying a [4Fe-4S]2+ cluster + 2 S-Adenosyl-L-methionine + 2 Reduced [2Fe-2S] ferredoxin + 8 H+ <=> Dihydrolipoylprotein + [Fe-S] cluster scaffold protein + 2 Hydrogen sulfide + 4 Fe2+ + 2 L-Methionine + 2 5'-Deoxyadenosine + 2 Oxidized [2Fe-2S] ferredoxin (R12424, EC 2.8.1.8). Catalysed by lipoyl synthase: AAT18_15645, AAT18_22190.

[Reaction sequence 51]
1. 3-Phospho-D-glycerate <=> 3-Phosphonooxypyruvate. 3-Phospho-D-glycerate + NAD+ <=> 3-Phosphonooxypyruvate + NADH + H+ (R01513, EC 1.1.1.95). Catalysed by D-3-phosphoglycerate dehydrogenase / 2-oxoglutarate reductase: AAT18_16345.
2. 3-Phosphonooxypyruvate <=> O-Phospho-L-serine. O-Phospho-L-serine + 2-Oxoglutarate <=> 3-Phosphonooxypyruvate + L-Glutamate (R04173, EC 2.6.1.52). Catalysed by phosphoserine aminotransferase: AAT18_06180.
3. O-Phospho-L-serine <=> L-Serine. O-Phospho-L-serine + H2O <=> L-Serine + Orthophosphate (R00582, EC 3.1.3.3). Catalysed by phosphoserine phosphatase: AAT18_16565.

[Reaction sequence 52]
1. Dimethylallyl diphosphate + Isopentenyl diphosphate <=> Geranyl diphosphate. Dimethylallyl diphosphate + Isopentenyl diphosphate <=> Diphosphate + Geranyl diphosphate (R01658, EC 2.5.1.1). Catalysed by geranylgeranyl diphosphate synthase, type I: AAT18_15440.
2. Geranyl diphosphate + Isopentenyl diphosphate <=> trans,trans-Farnesyl diphosphate. Geranyl diphosphate + Isopentenyl diphosphate <=> Diphosphate + trans,trans-Farnesyl diphosphate (R02003, EC 2.5.1.10). Catalysed by geranylgeranyl diphosphate synthase, type I: AAT18_15440.
3. trans,trans-Farnesyl diphosphate + Isopentenyl diphosphate <=> Geranylgeranyl diphosphate. trans,trans-Farnesyl diphosphate + Isopentenyl diphosphate <=> Diphosphate + Geranylgeranyl diphosphate (R02061, EC 2.5.1.29). Catalysed by geranylgeranyl diphosphate synthase, type I: AAT18_15440.

[Reaction sequence 53]
1. L-Glutamate <=> L-Glutamyl 5-phosphate. ATP + L-Glutamate <=> ADP + L-Glutamyl 5-phosphate (R00239, EC 2.7.2.11). Catalysed by glutamate 5-kinase: AAT18_11150.
2. L-Glutamyl 5-phosphate <=> L-Glutamate 5-semialdehyde. L-Glutamate 5-semialdehyde + Orthophosphate + NADP+ <=> L-Glutamyl 5-phosphate + NADPH + H+ (R03313, EC 1.2.1.41). Catalysed by glutamate-5-semialdehyde dehydrogenase: proA (AAT18_16250).
3. L-Glutamate 5-semialdehyde <=> (S)-1-Pyrroline-5-carboxylate. L-Glutamate 5-semialdehyde <=> (S)-1-Pyrroline-5-carboxylate + H2O (R03314). Non-enzymatic.
4. (S)-1-Pyrroline-5-carboxylate <=> L-Proline. L-Proline + NADP+ <=> (S)-1-Pyrroline-5-carboxylate + NADPH + H+ (R01251, EC 1.5.1.2). Catalysed by pyrroline-5-carboxylate reductase: AAT18_19335.

[Reaction sequence 54]
1. Propanoyl-CoA <=> (S)-Methylmalonyl-CoA. ATP + Propanoyl-CoA + HCO3- <=> ADP + Orthophosphate + (S)-Methylmalonyl-CoA (R01859, EC 6.4.1.3). Catalysed by acetyl-CoA/propionyl-CoA/long-chain acyl-CoA carboxylase, biotin carboxylase, biotin carboxyl carrier protein: AAT18_17380; acetyl-CoA/propionyl-CoA carboxylase carboxyl transferase subunit: AAT18_15870; acyl-CoA carboxylase epsilon subunit: AAT18_17340.
2. (S)-Methylmalonyl-CoA <=> (R)-Methylmalonyl-CoA. (R)-Methylmalonyl-CoA <=> (S)-Methylmalonyl-CoA (R02765, EC 5.1.99.1). Catalysed by methylmalonyl-CoA/ethylmalonyl-CoA epimerase: AAT18_10290.
3. (R)-Methylmalonyl-CoA <=> Succinyl-CoA (R00833, EC 5.4.99.2). Catalysed by methylmalonyl-CoA mutase: AAT18_13445, AAT18_13450.

[Reaction sequence 55]
1. Nitrate <=> Nitrite. Nitrite + Acceptor + H2O <=> Nitrate + Reduced acceptor (R00798, EC 1.7.99.-). Catalysed by nitrate reductase / nitrite oxidoreductase, alpha subunit: AAT18_11740; nitrate reductase / nitrite oxidoreductase, beta subunit: narY (AAT18_11745); nitrate reductase gamma subunit: AAT18_11755. Alternatively: Nitrate + Hydroquinone <=> Nitrite + Quinone + H2O (R09497, EC 1.7.5.1). Catalysed by nitrate reductase / nitrite oxidoreductase, alpha subunit: AAT18_11740; nitrate reductase / nitrite oxidoreductase, beta subunit: narY; nitrate reductase gamma subunit: AAT18_11755.
2. Nitrite <=> Ammonia. Ammonia + 3 NAD+ + 2 H2O <=> Nitrite + 3 NADH + 3 H+ (R00787, EC 1.7.1.15, 1.7.1.4). Catalysed by nitrite reductase (NADH) large subunit: AAT18_16990; nitrite reductase (NADH) small subunit: AAT18_16985; nitrite reductase [NAD(P)H] small subunit: AAT18_13700; nitrite reductase [NAD(P)H] large subunit: AAT18_13705.

[Reaction sequence 56]
1. Pyruvate + Thiamin diphosphate => 2-(alpha-Hydroxyethyl)thiamine diphosphate. Pyruvate + Thiamin diphosphate <=> 2-(alpha-Hydroxyethyl)thiamine diphosphate + CO2 (R00014, EC 1.2.4.1, 2.2.1.6). Catalysed by pyruvate dehydrogenase E1 component subunit alpha: AAT18_14795; pyruvate dehydrogenase E1 component subunit beta: AAT18_14790; pyruvate dehydrogenase E1 component: AAT18_15845; acetolactate synthase I/II/III large subunit: AAT18_16365, AAT18_24285; acetolactate synthase I/III small subunit: AAT18_16360.
2. 2-(alpha-Hydroxyethyl)thiamine diphosphate + Enzyme N6-(lipoyl)lysine <=> [Dihydrolipoyllysine-residue acetyltransferase] S-acetyldihydrolipoyllysine + Thiamin diphosphate (R03270, EC 1.2.4.1). Catalysed by pyruvate dehydrogenase E1 component subunit alpha: AAT18_14795; pyruvate dehydrogenase E1 component subunit beta: AAT18_14790; pyruvate dehydrogenase E1 component: AAT18_15845.
3. [Dihydrolipoyllysine-residue acetyltransferase] S-acetyldihydrolipoyllysine => Acetyl-CoA + Enzyme N6-(dihydrolipoyl)lysine. Acetyl-CoA + Enzyme N6-(dihydrolipoyl)lysine <=> CoA + [Dihydrolipoyllysine-residue acetyltransferase] S-acetyldihydrolipoyllysine (R02569, EC 2.3.1.12). Catalysed by pyruvate dehydrogenase E2 component (dihydrolipoyllysine-residue acetyltransferase): AAT18_14785, AAT18_15630, AAT18_22200.
* Alternative to steps 1-3: Pyruvate <=> Acetyl-CoA. Pyruvate + CoA + NAD+ <=> Acetyl-CoA + CO2 + NADH + H+ (R00209, EC 1.2.1.104). Catalysed by pyruvate dehydrogenase E1 component subunit alpha: AAT18_14795; pyruvate dehydrogenase E1 component subunit beta: AAT18_14790; pyruvate dehydrogenase E1 component: AAT18_15845; dihydrolipoyl dehydrogenase: AAT18_19860, AAT18_22195; pyruvate dehydrogenase E2 component (dihydrolipoyllysine-residue acetyltransferase): AAT18_14785, AAT18_15630, AAT18_22200. Alternatively: 2 Reduced ferredoxin + Acetyl-CoA + CO2 + 2 H+ <=> 2 Oxidized ferredoxin + Pyruvate + CoA (R01196, EC 1.2.7.11). Catalysed by 2-oxoglutarate/2-oxoacid ferredoxin oxidoreductase subunit alpha: AAT18_24710; 2-oxoglutarate/2-oxoacid ferredoxin oxidoreductase subunit beta: AAT18_24705.
4. Enzyme N6-(dihydrolipoyl)lysine <=> Enzyme N6-(lipoyl)lysine. Reaction R07618 (AAT18_19860, AAT18_22195), as in step 6 of reaction sequence 3.

[Reaction sequence 57]
1. Phosphatidate <=> CDP-diacylglycerol. CTP + Phosphatidate <=> Diphosphate + CDP-diacylglycerol (R01799, EC 2.7.7.41). Catalysed by phosphatidate cytidylyltransferase: AAT18_11510.
2. CDP-diacylglycerol <=> Phosphatidylserine. CDP-diacylglycerol + L-Serine <=> CMP + Phosphatidylserine (R01800, EC 2.7.8.8). Catalysed by CDP-diacylglycerol---serine O-phosphatidyltransferase: AAT18_19990.
3. Phosphatidylserine <=> Phosphatidylethanolamine. Phosphatidylserine <=> Phosphatidylethanolamine + CO2 (R02055, EC 4.1.1.65). Catalysed by phosphatidylserine decarboxylase: AAT18_19985.

[Reaction sequence 58]
1. Carbamoyl phosphate + L-Ornithine <=> L-Citrulline. Carbamoyl phosphate + L-Ornithine <=> Orthophosphate + L-Citrulline (R01398, EC 2.1.3.3). Catalysed by ornithine carbamoyltransferase: AAT18_14345.
2. L-Citrulline + L-Aspartate <=> N-(L-Arginino)succinate. ATP + L-Citrulline + L-Aspartate <=> AMP + Diphosphate + N-(L-Arginino)succinate (R01954, EC 6.3.4.5). Catalysed by argininosuccinate synthase: AAT18_14335.
3. N-(L-Arginino)succinate <=> L-Arginine + Fumarate. N-(L-Arginino)succinate <=> Fumarate + L-Arginine (R01086, EC 4.3.2.1). Catalysed by argininosuccinate lyase: AAT18_14330.

[Reaction sequence 59]
1. L-Serine <=> O-Acetyl-L-serine. L-Serine + Acetyl-CoA <=> O-Acetyl-L-serine + CoA (R00586, EC 2.3.1.30). Catalysed by serine O-acetyltransferase: AAT18_07485, AAT18_22545.
2. O-Acetyl-L-serine + Hydrogen sulfide <=> L-Cysteine. O-Acetyl-L-serine + Hydrogen sulfide <=> L-Cysteine + Acetate (R00897, EC 2.5.1.47). Catalysed by cysteine synthase: AAT18_22550.

[Reaction sequence 60]
1. Acetyl-CoA <=> Acetyl phosphate. Acetyl-CoA + Orthophosphate <=> CoA + Acetyl phosphate (R00230, EC 2.3.1.8). Catalysed by phosphate acetyltransferase: AAT18_20180.
2. Acetyl phosphate <=> Acetate. ATP + Acetate <=> ADP + Acetyl phosphate (R00315, EC 2.7.2.1). Catalysed by acetate kinase: AAT18_20175.

[Reaction sequence 61]
1. L-Proline <=> (S)-1-Pyrroline-5-carboxylate. L-Proline + Quinone <=> (S)-1-Pyrroline-5-carboxylate + Hydroquinone (R01253, EC 1.5.5.2). Catalysed by proline dehydrogenase: AAT18_08340.
2. (S)-1-Pyrroline-5-carboxylate <=> L-Glutamate 5-semialdehyde. L-Glutamate 5-semialdehyde <=> (S)-1-Pyrroline-5-carboxylate + H2O (R03314). Non-enzymatic.
3. L-Glutamate 5-semialdehyde <=> L-Glutamate. L-Glutamate 5-semialdehyde + NADP+ + H2O <=> L-Glutamate + NADPH + H+ (R13148, EC 1.2.1.88). Catalysed by 1-pyrroline-5-carboxylate dehydrogenase: AAT18_08335.

[Reaction sequence 62]
1. GDP-mannose <=> GDP-4-dehydro-6-deoxy-D-mannose. GDP-mannose <=> GDP-4-dehydro-6-deoxy-D-mannose + H2O (R00888, EC 4.2.1.47). Catalysed by GDPmannose 4,6-dehydratase: AAT18_07405.
2. GDP-4-dehydro-6-deoxy-D-mannose <=> GDP-L-fucose. GDP-L-fucose + NADP+ <=> GDP-4-dehydro-6-deoxy-D-mannose + NADPH + H+ (R05692, EC 1.1.1.271). Catalysed by GDP-L-fucose synthase: AAT18_07410.

[Reaction sequence 63 (genes listed for only part of it)]
1. Acetyl-CoA <=> Malonyl-CoA. Reaction R00742 (AAT18_17080, AAT18_17380, AAT18_15870), as in step 1 of reaction sequence 5.
2. Malonyl-CoA + Acyl-carrier protein <=> Malonyl-[acyl-carrier protein]. Reaction R01626 (AAT18_15855, AAT18_10435), as in step 2 of reaction sequence 5.
3. Long-chain acyl-CoA + Malonyl-[acyl-carrier protein] => Long-chain 3-oxoacyl-[acyl-carrier protein]. Reaction R13257 (AAT18_22395), as in step 3 of reaction sequence 5.
4. From the product of step 2: Long-chain acyl-[acyl-carrier protein] + Malonyl-[acyl-carrier protein] => Long-chain 3-oxoacyl-[acyl-carrier protein]. Reaction R13258 (AAT18_15865), as in step 4 of reaction sequence 5.
5. Long-chain 3-oxoacyl-[acyl-carrier protein] => Long-chain (3R)-3-hydroxyacyl-[acyl-carrier protein]. Reaction R13259 (AAT18_13395), as in step 5 of reaction sequence 5.
6. Long-chain (3R)-3-hydroxyacyl-[acyl-carrier protein] => Long-chain trans-2-enoyl-[acyl-carrier protein]. Reaction R13260 (AAT18_18995, AAT18_18990), as in step 6 of reaction sequence 5.
7. Long-chain trans-2-enoyl-[acyl-carrier protein] => Long-chain acyl-[acyl-carrier protein]. Reaction R13261 (AAT18_13400), as in step 7 of reaction sequence 5.
8. From the product of step 2: Very-long-chain acyl-[acyl-carrier protein] + Malonyl-[acyl-carrier protein] => Very-long-chain 3-oxoacyl-[acyl-carrier protein]. Reaction R13262 (AAT18_15865), as in step 8 of reaction sequence 5.
9. Very-long-chain 3-oxoacyl-[acyl-carrier protein] => Very-long-chain (3R)-3-hydroxyacyl-[acyl-carrier protein]. Reaction R13263 (AAT18_13395), as in step 9 of reaction sequence 5.
10. Very-long-chain (3R)-3-hydroxyacyl-[acyl-carrier protein] => Very-long-chain trans-2-enoyl-[acyl-carrier protein]. Reaction R13264 (AAT18_18995, AAT18_18990), as in step 10 of reaction sequence 5.
11. Very-long-chain trans-2-enoyl-[acyl-carrier protein] => Very-long-chain acyl-[acyl-carrier protein]. Reaction R13265 (AAT18_13400), as in step 11 of reaction sequence 5.
12. From the product of step 2: Ultra-long-chain mono-unsaturated acyl-[acyl-carrier protein] + Malonyl-[acyl-carrier protein] <=> Ultra-long-chain mono-unsaturated 3-oxo-fatty acyl-[acyl-carrier protein]. Reaction R13266 (AAT18_15865), as in step 12 of reaction sequence 5.
13. Ultra-long-chain mono-unsaturated 3-oxo-fatty acyl-[acyl-carrier protein] <=> Ultra-long-chain mono-unsaturated (3R)-3-hydroxyacyl-[acyl-carrier protein]. Reaction R13267 (AAT18_13395), as in step 13 of reaction sequence 5.
14. Ultra-long-chain mono-unsaturated (3R)-3-hydroxyacyl-[acyl-carrier protein] <=> Ultra-long-chain mono-unsaturated trans-2-enoyl-[acyl-carrier protein]. Reaction R13268 (AAT18_18995, AAT18_18990), as in step 14 of reaction sequence 5.
15. Ultra-long-chain mono-unsaturated trans-2-enoyl-[acyl-carrier protein] <=> Ultra-long-chain mono-unsaturated acyl-[acyl-carrier protein]. Reaction R13269 (AAT18_13400), as in step 15 of reaction sequence 5.
16. From the product of step 2: Ultra-long-chain di-unsaturated acyl-[acyl-carrier protein] + Malonyl-[acyl-carrier protein] <=> Ultra-long-chain di-unsaturated 3-oxo-fatty acyl-[acyl-carrier protein]. Reaction R13270. No gene is listed for this step.
17. Ultra-long-chain di-unsaturated 3-oxo-fatty acyl-[acyl-carrier protein] <=> Ultra-long-chain di-unsaturated (3R)-3-hydroxyacyl-[acyl-carrier protein]. Ultra-long-chain di-unsaturated (3R)-3-hydroxyacyl-[acyl-carrier protein] + NADP+ <=> Ultra-long-chain di-unsaturated 3-oxo-fatty acyl-[acyl-carrier protein] + NADPH + H+ (R13271, EC 1.1.1.-). Catalysed by meromycolic acid 3-oxoacyl-[acyl-carrier protein] reductase: AAT18_13395.
18. Ultra-long-chain di-unsaturated (3R)-3-hydroxyacyl-[acyl-carrier protein] <=> Ultra-long-chain di-unsaturated trans-2-enoyl-[acyl-carrier protein]. Ultra-long-chain di-unsaturated (3R)-3-hydroxyacyl-[acyl-carrier protein] <=> Ultra-long-chain di-unsaturated trans-2-enoyl-[acyl-carrier protein] + H2O (R13272, EC 4.2.1.-). Catalysed by meromycolic acid (3R)-3-hydroxyacyl-[acyl-carrier protein] dehydratase HadB: AAT18_18990.
19. Ultra-long-chain di-unsaturated trans-2-enoyl-[acyl-carrier protein] <=> Ultra-long-chain di-unsaturated acyl-[acyl-carrier protein]. Ultra-long-chain di-unsaturated acyl-[acyl-carrier protein] + NAD+ <=> Ultra-long-chain di-unsaturated trans-2-enoyl-[acyl-carrier protein] + NADH + H+ (R13273, EC 1.3.1.118). Catalysed by meromycolic acid enoyl-[acyl-carrier protein] reductase: AAT18_13400.

[Reaction sequence 64 (genes listed for only part of it)]
1. Acetyl-CoA <=> Pyruvate. Reaction R01196 (AAT18_24710, AAT18_24705), as in the alternative to steps 1-3 of reaction sequence 56.
2. Pyruvate <=> Phosphoenolpyruvate. ATP + Pyruvate + H2O <=> AMP + Phosphoenolpyruvate + Orthophosphate (R00199, EC 2.7.9.2). Catalysed by pyruvate, water dikinase: AAT18_13135.
3. Phosphoenolpyruvate <=> Oxaloacetate. Orthophosphate + Oxaloacetate <=> H2O + Phosphoenolpyruvate + CO2 (R00345, EC 4.1.1.31). Catalysed by phosphoenolpyruvate carboxylase: AAT18_13210.
* Alternative to steps 2-3: Pyruvate <=> Oxaloacetate. ATP + Pyruvate + HCO3- <=> ADP + Orthophosphate + Oxaloacetate (R00344, EC 6.4.1.1). Catalysed by pyruvate carboxylase: AAT18_11225.
4. Oxaloacetate <=> (S)-Malate. Reaction R00342 (AAT18_12345), as in step 10 of reaction sequence 3.
5. (S)-Malate <=> Fumarate. Reaction R01082 (AAT18_08200, aspA), as in step 9 of reaction sequence 3.
6. Fumarate <=> Succinate. Reaction R02164 (sdhA, AAT18_17665, AAT18_15065, AAT18_17670, AAT18_17655), as in step 8 of reaction sequence 3.
7. Succinate <=> Succinyl-CoA. Reaction R00405 (AAT18_06790, AAT18_06785), as in step 7 of reaction sequence 3.
8. Succinyl-CoA <=> 2-Oxoglutarate. Reaction R01197 (AAT18_24710, AAT18_24705), as in the alternative to steps 4-5 of reaction sequence 3.
9. 2-Oxoglutarate <=> Isocitrate. Reaction R00267 (AAT18_17705), as in step 3 of reaction sequence 3.
10. Isocitrate <=> cis-Aconitate. Reaction R01900 (acnA), as in step 2 of reaction sequence 3.
11. cis-Aconitate <=> Citrate. Reaction R01325 (acnA), as in step 2 of reaction sequence 3.
12. Citrate <=> (3S)-Citryl-CoA. Reaction R01322. No gene is listed for this step.
13. (3S)-Citryl-CoA <=> Oxaloacetate + Acetyl-CoA. Reaction R00354. No gene is listed for this step.

[Reaction sequence 65 (genes listed for only part of it)]
1. L-Glutamate <=> L-Glutamyl-tRNA(Glu). tRNA(Glu) + L-Glutamate + ATP <=> L-Glutamyl-tRNA(Glu) + Diphosphate + AMP (R05578, EC 6.1.1.17). Catalysed by glutamyl-tRNA synthetase: AAT18_01920, AAT18_16325.
2. L-Glutamyl-tRNA(Glu) <=> (S)-4-Amino-5-oxopentanoate. Reaction R04109 (AAT18_19300), as in step 1 of reaction sequence 16.
3. (S)-4-Amino-5-oxopentanoate <=> 5-Aminolevulinate. Reaction R02272 (AAT18_19225), as in step 2 of reaction sequence 16.
4. 5-Aminolevulinate <=> Porphobilinogen. Reaction R00036 (AAT18_19285), as in step 3 of reaction sequence 16.
5. Porphobilinogen <=> Hydroxymethylbilane. Reaction R00084 (AAT18_19295), as in step 4 of reaction sequence 16.
6. Hydroxymethylbilane <=> Uroporphyrinogen III. Reaction R03165 (AAT18_16980, AAT18_19290), as in step 5 of reaction sequence 16.
7. Uroporphyrinogen III <=> Coproporphyrinogen III. Reaction R03197 (AAT18_12330), as in step 6 of reaction sequence 16.
8. Coproporphyrinogen III <=> Protoporphyrinogen IX. Reaction R03220 or R06895. No gene is listed for this step.
9. Protoporphyrinogen IX <=> Protoporphyrin. Protoporphyrinogen IX + 3 Oxygen <=> Protoporphyrin + 3 Hydrogen peroxide (R03222, EC 1.3.3.4). Catalysed by protoporphyrinogen/coproporphyrinogen III oxidase: AAT18_12335. Alternatively: Protoporphyrinogen IX + 3 Quinone <=> Protoporphyrin + 3 Hydroquinone (R09489, EC 1.3.5.3). Catalysed by menaquinone-dependent protoporphyrinogen oxidase: AAT18_05815, AAT18_08970, AAT18_08980.
10. Protoporphyrin <=> Heme. Protoporphyrin + Fe2+ <=> Heme + 2 H+ (R00310, EC 4.98.1.1). Catalysed by protoporphyrin/coproporphyrin ferrochelatase: AAT18_13405.

[Reaction sequence 66 (genes listed for only part of it)]
1. Uroporphyrinogen III <=> Precorrin 2. Reaction R03194 (AAT18_11605, AAT18_19290), as in step 6 of reaction sequence 19.
2. Precorrin 2 <=> Precorrin 3A. S-Adenosyl-L-methionine + Precorrin 2 <=> S-Adenosyl-L-homocysteine + Precorrin 3A + H+ (R03948, EC 2.1.1.130). Catalysed by precorrin-2 C20-methyltransferase / precorrin-3B C17-methyltransferase: AAT18_20435.
3. Precorrin 3A <=> Precorrin 3B. Precorrin 3A + Oxygen + NADH + H+ <=> Precorrin 3B + NAD+ + H2O (R05217, EC 1.14.13.83). Catalysed by precorrin-3B synthase: AAT18_13870, AAT18_20425.
4. Precorrin 3B <=> Precorrin 4. S-Adenosyl-L-methionine + Precorrin 3B <=> S-Adenosyl-L-homocysteine + Precorrin 4 (R05180, EC 2.1.1.131). Catalysed by precorrin-2 C20-methyltransferase / precorrin-3B C17-methyltransferase: AAT18_20435.
5. Precorrin 4 <=> Precorrin 5. S-Adenosyl-L-methionine + Precorrin 4 <=> S-Adenosyl-L-homocysteine + Precorrin 5 (R05181, EC 2.1.1.133). Catalysed by precorrin-4/cobalt-precorrin-4 C11-methyltransferase: AAT18_20440.
6. Precorrin 5 <=> Precorrin 6X. Precorrin 6X + Acetate + S-Adenosyl-L-homocysteine <=> Precorrin 5 + S-Adenosyl-L-methionine + H2O (R05219, EC 2.1.1.152). Catalysed by precorrin-6A synthase: AAT18_20415.
7. Precorrin 6X <=> Precorrin 6Y. Reaction R05150. No gene is listed for this step.
8. Precorrin 6Y <=> Precorrin 8X. 2 S-Adenosyl-L-methionine + Precorrin 6Y <=> 2 S-Adenosyl-L-homocysteine + Precorrin 8X + CO2 (R05149, EC 2.1.1.132). Catalysed by precorrin-6B C5,15-methyltransferase / cobalt-precorrin-6B C5,C15-methyltransferase: AAT18_20445.
9. Precorrin 8X <=> Hydrogenobyrinate (R05177, EC 5.4.99.61). Catalysed by precorrin-8X/cobalt-precorrin-8 methylmutase: cobH (AAT18_20430).
10. Hydrogenobyrinate <=> Hydrogenobyrinate a,c diamide. Hydrogenobyrinate + 2 L-Glutamine + 2 ATP + 2 H2O <=> Hydrogenobyrinate a,c diamide + 2 Orthophosphate + 2 L-Glutamate + 2 ADP (R05224, EC 6.3.5.9). Catalysed by cobyrinic acid a,c-diamide synthase: AAT18_20460.
11. Hydrogenobyrinate a,c diamide <=> Cob(II)yrinate a,c diamide. Hydrogenobyrinate a,c diamide + Cobalt ion + ATP + H2O <=> Cob(II)yrinate a,c diamide + Orthophosphate + ADP + H+ (R05227, EC 6.6.1.2). Catalysed by cobaltochelatase CobN: cobN (AAT18_20420).

[Reaction sequence 67 (genes listed for only part of it)]
1. L-Aspartate <=> 4-Phospho-L-aspartate. Reaction R00480 (AAT18_02650), as in step 1 of reaction sequence 12.
2. 4-Phospho-L-aspartate <=> L-Aspartate 4-semialdehyde. Reaction R02291 (AAT18_02655), as in step 2 of reaction sequence 12.
3. L-Aspartate 4-semialdehyde <=> L-Homoserine. Reaction R01773 (AAT18_10145), as in step 3 of reaction sequence 25. Alternatively: Reaction R01775 (AAT18_10145), as in step 3 of reaction sequence 25.
4. L-Homoserine <=> O-Succinyl-L-homoserine. Reaction R01777. No gene is listed for this step.
5. O-Succinyl-L-homoserine <=> L-Cystathionine. O-Succinyl-L-homoserine + L-Cysteine <=> L-Cystathionine + Succinate (R03260, EC 2.5.1.48). Catalysed by cystathionine gamma-synthase: AAT18_07690.
6. From the product of step 3: L-Homoserine <=> O-Phospho-L-homoserine. Reaction R01771 (AAT18_10155), as in step 4 of reaction sequence 25.
7. O-Phospho-L-homoserine <=> L-Cystathionine. Reaction R13363. No gene is listed for this step.
8. L-Cystathionine <=> L-Homocysteine. L-Cystathionine + H2O <=> L-Homocysteine + Ammonia + Pyruvate (R01286, EC 4.4.1.13). Catalysed by cysteine-S-conjugate beta-lyase: AAT18_04910.
9. L-Homocysteine <=> L-Methionine. 5-Methyltetrahydrofolate + L-Homocysteine <=> Tetrahydrofolate + L-Methionine (R00946, EC 2.1.1.13). Catalysed by 5-methyltetrahydrofolate--homocysteine methyltransferase: AAT18_13720. Alternatively: 5-Methyltetrahydropteroyltri-L-glutamate + L-Homocysteine <=> Tetrahydropteroyltri-L-glutamate + L-Methionine (R04405, EC 2.1.1.14). Catalysed by 5-methyltetrahydropteroyltriglutamate--homocysteine methyltransferase: AAT18_19755.

[Reaction sequence 68 (genes listed for only part of it)]
1. GTP <=> 2,5-Diamino-6-(5-phospho-D-ribosylamino)pyrimidin-4(3H)-one. GTP + 4 H2O <=> Formate + 2,5-Diamino-6-(5-phospho-D-ribosylamino)pyrimidin-4(3H)-one + 2 Orthophosphate (R00425, EC 3.5.4.25). Catalysed by 3,4-dihydroxy 2-butanone 4-phosphate synthase / GTP cyclohydrolase II: AAT18_00610, AAT18_09695, AAT18_13155.
2. 2,5-Diamino-6-(5-phospho-D-ribosylamino)pyrimidin-4(3H)-one <=> 5-Amino-6-(5'-phosphoribosylamino)uracil. 2,5-Diamino-6-(5-phospho-D-ribosylamino)pyrimidin-4(3H)-one + H2O <=> 5-Amino-6-(5'-phosphoribosylamino)uracil + Ammonia (R03459, EC 3.5.4.26). Catalysed by diaminohydroxyphosphoribosylaminopyrimidine deaminase / 5-amino-6-(5-phosphoribosylamino)uracil reductase: AAT18_13145.
3. 5-Amino-6-(5'-phosphoribosylamino)uracil <=> 5-Amino-6-(5'-phospho-D-ribitylamino)uracil. 5-Amino-6-(5'-phospho-D-ribitylamino)uracil + NADP+ <=> 5-Amino-6-(5'-phosphoribosylamino)uracil + NADPH + H+ (R03458, EC 1.1.1.193). Catalysed by diaminohydroxyphosphoribosylaminopyrimidine deaminase / 5-amino-6-(5-phosphoribosylamino)uracil reductase: AAT18_13145.
4. 5-Amino-6-(5'-phospho-D-ribitylamino)uracil <=> 5-Amino-6-(1-D-ribitylamino)uracil. Reaction R07280. No gene is listed for this step.
5. New starting compound: D-Ribulose 5-phosphate <=> L-3,4-Dihydroxybutan-2-one 4-phosphate. D-Ribulose 5-phosphate <=> L-3,4-Dihydroxybutan-2-one 4-phosphate + Formate (R07281, EC 4.1.99.12). Catalysed by 3,4-dihydroxy 2-butanone 4-phosphate synthase / GTP cyclohydrolase II: AAT18_00610, AAT18_09695, AAT18_13155.
6. 5-Amino-6-(1-D-ribitylamino)uracil + L-3,4-Dihydroxybutan-2-one 4-phosphate <=> 6,7-Dimethyl-8-(D-ribityl)lumazine. 5-Amino-6-(1-D-ribitylamino)uracil + L-3,4-Dihydroxybutan-2-one 4-phosphate <=> 6,7-Dimethyl-8-(D-ribityl)lumazine + 2 H2O + Orthophosphate (R04457, EC 2.5.1.78). Catalysed by 6,7-dimethyl-8-ribityllumazine synthase: AAT18_13160.
7. 6,7-Dimethyl-8-(D-ribityl)lumazine <=> Riboflavin. 2 6,7-Dimethyl-8-(D-ribityl)lumazine <=> Riboflavin + 5-Amino-6-(1-D-ribitylamino)uracil (R00066, EC 2.5.1.9). Catalysed by riboflavin synthase: AAT18_13150.
8. Riboflavin <=> FMN. ATP + Riboflavin <=> ADP + FMN (R00549, EC 2.7.1.26). Catalysed by riboflavin kinase / FMN adenylyltransferase: AAT18_11715.
9. FMN <=> FAD. ATP + FMN <=> Diphosphate + FAD (R00161, EC 2.7.7.2). Catalysed by riboflavin kinase / FMN adenylyltransferase: AAT18_11715.

[Reaction sequence 69 (genes listed for only part of it)]
1. L-Leucine <=> 4-Methyl-2-oxopentanoate. L-Leucine + 2-Oxoglutarate <=> 4-Methyl-2-oxopentanoate + L-Glutamate (R01090, EC 2.6.1.42). Catalysed by branched-chain amino acid aminotransferase: AAT18_15615.
2. 4-Methyl-2-oxopentanoate + Enzyme N6-(lipoyl)lysine => [Dihydrolipoyllysine-residue (2-methylpropanoyl)transferase] S-(3-methylbutanoyl)dihydrolipoyllysine. 4-Methyl-2-oxopentanoate + Thiamin diphosphate <=> 3-Methyl-1-hydroxybutyl-ThPP + CO2 (R07601, EC 1.2.4.4). Catalysed by 2-oxoisovalerate dehydrogenase E1 component subunit alpha: AAT18_09980; 2-oxoisovalerate dehydrogenase E1 component subunit beta: AAT18_09975; 2-oxoisovalerate dehydrogenase E1 component: AAT18_22380. Then: 3-Methyl-1-hydroxybutyl-ThPP + Enzyme N6-(lipoyl)lysine <=> [Dihydrolipoyllysine-residue (2-methylpropanoyl)transferase] S-(3-methylbutanoyl)dihydrolipoyllysine + Thiamin diphosphate (R07602, EC 1.2.4.4). Catalysed by 2-oxoisovalerate dehydrogenase E1 component subunit alpha: AAT18_09980; 2-oxoisovalerate dehydrogenase E1 component subunit beta: AAT18_09975; 2-oxoisovalerate dehydrogenase E1 component: AAT18_22380.
3. [Dihydrolipoyllysine-residue (2-methylpropanoyl)transferase] S-(3-methylbutanoyl)dihydrolipoyllysine <=> 3-Methylbutanoyl-CoA + Enzyme N6-(dihydrolipoyl)lysine. 3-Methylbutanoyl-CoA + Enzyme N6-(dihydrolipoyl)lysine <=> CoA + [Dihydrolipoyllysine-residue (2-methylpropanoyl)transferase] S-(3-methylbutanoyl)dihydrolipoyllysine (R04097, EC 2.3.1.168). Catalysed by 2-oxoisovalerate dehydrogenase E2 component (dihydrolipoyl transacylase): AAT18_09970.
4. Enzyme N6-(dihydrolipoyl)lysine <=> Enzyme N6-(lipoyl)lysine. Reaction R07618 (AAT18_19860, AAT18_22195), as in step 6 of reaction sequence 3.
5. From the product of step 3: 3-Methylbutanoyl-CoA <=> 3-Methylcrotonyl-CoA. 3-Methylbutanoyl-CoA + FAD <=> 3-Methylcrotonyl-CoA + FADH2 (R04095, EC 1.3.8.7). Catalysed by acyl-CoA dehydrogenase: AAT18_02130, AAT18_02215, AAT18_07215, AAT18_07790, AAT18_16840, AAT18_18795, AAT18_21645, AAT18_21735, AAT18_22885, AAT18_22905, AAT18_23575, AAT18_23705, AAT18_24000, AAT18_24715, AAT18_24820, AAT18_26020.
6. 3-Methylcrotonyl-CoA <=> 3-Methylglutaconyl-CoA. ATP + 3-Methylcrotonyl-CoA + HCO3- <=> ADP + Orthophosphate + 3-Methylglutaconyl-CoA (R04138, EC 6.4.1.4). Catalysed by 3-methylcrotonyl-CoA carboxylase alpha subunit: AAT18_18355; 3-methylcrotonyl-CoA carboxylase beta subunit: AAT18_18360.
7. 3-Methylglutaconyl-CoA <=> (S)-3-Hydroxy-3-methylglutaryl-CoA. Reaction R02085. No gene is listed for this step.
8. (S)-3-Hydroxy-3-methylglutaryl-CoA <=> Acetoacetate. (S)-3-Hydroxy-3-methylglutaryl-CoA <=> Acetyl-CoA + Acetoacetate (R01360, EC 4.1.3.4). Catalysed by hydroxymethylglutaryl-CoA lyase: AAT18_08870.

Name of this pathway: Metabolic pathways - Rhodococcus aetherivorans
KEGG pathway rav01100
